Citrate cycle (TCA cycle) - Bacillus subtilis subsp. subtilis BSP1
KEGG pathway bsl00020
Organism: Bacillus subtilis subsp. subtilis BSP1 (Prokaryotes > Bacteria > Bacilli > Bacillus)
Genes are placed on KEGG's reference pathway by orthology. The organism may not use every step.
Class: Metabolism > Carbohydrate metabolism

The citrate cycle (TCA cycle, Krebs cycle) is an important aerobic pathway for the final steps of the oxidation of carbohydrates and fatty acids. The cycle starts with acetyl-CoA, the activated form of acetate, derived from glycolysis and pyruvate oxidation for carbohydrates and from beta oxidation of fatty acids. The two-carbon acetyl group in acetyl-CoA is transferred to the four-carbon compound of oxaloacetate to form the six-carbon compound of citrate. In a series of reactions two carbons in citrate are oxidized to CO2 and the reaction pathway supplies NADH for use in the oxidative phosphorylation and other metabolic processes. The pathway also supplies important precursor metabolites including 2-oxoglutarate. At the end of the cycle the remaining four-carbon part is transformed back to oxaloacetate. According to the genome sequence data, many organisms seem to lack genes for the full cycle, but contain genes for specific segments.

Citrate cycle (TCA cycle, Krebs cycle) (module M00009, complete in this genome)
(1) Acetyl-CoA + Oxaloacetate <=> Citrate. Citrate + CoA <=> Acetyl-CoA + H2O + Oxaloacetate (R00351, EC 2.3.3.1, 2.3.3.5). Catalysed by citrate synthase: A7A1_3628, A7A1_3783, A7A1_0767.
(2) Citrate <=> Isocitrate. Citrate <=> cis-Aconitate + H2O (R01325, EC 4.2.1.3). Catalysed by aconitate hydratase: A7A1_0688. Then: Isocitrate <=> cis-Aconitate + H2O (R01900, EC 4.2.1.3). Catalysed by aconitate hydratase: A7A1_0688. Alternatively: Citrate <=> Isocitrate (R01324, EC 4.2.1.3). Catalysed by aconitate hydratase: A7A1_0688.
(3) Isocitrate => 2-Oxoglutarate. Isocitrate + NADP+ <=> Oxalosuccinate + NADPH + H+ (R01899, EC 1.1.1.42). Catalysed by isocitrate dehydrogenase: A7A1_0768. Then: Oxalosuccinate <=> 2-Oxoglutarate + CO2 (R00268, EC 1.1.1.42). Catalysed by isocitrate dehydrogenase: A7A1_0768. Alternatively: Isocitrate + NADP+ <=> 2-Oxoglutarate + CO2 + NADPH + H+ (R00267, EC 1.1.1.42). Catalysed by isocitrate dehydrogenase: A7A1_0768.
(4) 2-Oxoglutarate + Enzyme N6-(lipoyl)lysine => [Dihydrolipoyllysine-residue succinyltransferase] S-succinyldihydrolipoyllysine. 2-Oxoglutarate + Thiamin diphosphate <=> 3-Carboxy-1-hydroxypropyl-ThPP + CO2 (R00621, EC 1.2.4.2). Catalysed by 2-oxoglutarate dehydrogenase E1 component: A7A1_2807. Then: 3-Carboxy-1-hydroxypropyl-ThPP + Enzyme N6-(lipoyl)lysine <=> [Dihydrolipoyllysine-residue succinyltransferase] S-succinyldihydrolipoyllysine + Thiamin diphosphate (R03316, EC 1.2.4.2). Catalysed by 2-oxoglutarate dehydrogenase E1 component: A7A1_2807. Alternatively: 2-Oxoglutarate + Enzyme N6-(lipoyl)lysine <=> [Dihydrolipoyllysine-residue succinyltransferase] S-succinyldihydrolipoyllysine + CO2 (R01700, EC 1.2.4.2). Catalysed by 2-oxoglutarate dehydrogenase E1 component: A7A1_2807.
(5) [Dihydrolipoyllysine-residue succinyltransferase] S-succinyldihydrolipoyllysine <=> Succinyl-CoA + Enzyme N6-(dihydrolipoyl)lysine. Succinyl-CoA + Enzyme N6-(dihydrolipoyl)lysine <=> CoA + [Dihydrolipoyllysine-residue succinyltransferase] S-succinyldihydrolipoyllysine (R02570, EC 2.3.1.61). Catalysed by 2-oxoglutarate dehydrogenase E2 component (dihydrolipoamide succinyltransferase): A7A1_2806.
(6) Enzyme N6-(dihydrolipoyl)lysine <=> Enzyme N6-(lipoyl)lysine. Enzyme N6-(dihydrolipoyl)lysine + NAD+ <=> Enzyme N6-(lipoyl)lysine + NADH + H+ (R07618, EC 1.8.1.4). Catalysed by dihydrolipoyl dehydrogenase: A7A1_0566, A7A1_0608, A7A1_3637.
(7) Succinyl-CoA <=> Succinate. ATP + Succinate + CoA <=> ADP + Orthophosphate + Succinyl-CoA (R00405, EC 6.2.1.5). Catalysed by succinyl-CoA synthetase alpha subunit: A7A1_3475; succinyl-CoA synthetase beta subunit: A7A1_3476.
(8) Succinate <=> Fumarate. Quinone + Succinate <=> Hydroquinone + Fumarate (R02164, EC 1.3.5.1). Catalysed by succinate dehydrogenase flavoprotein subunit: A7A1_1577; succinate dehydrogenase iron-sulfur subunit: A7A1_1578; succinate dehydrogenase cytochrome b subunit: A7A1_1576.
(9) Fumarate <=> (S)-Malate. (S)-Malate <=> Fumarate + H2O (R01082, EC 4.2.1.2). Catalysed by fumarate hydratase, class II: A7A1_2521.
(10) (S)-Malate <=> Oxaloacetate. (S)-Malate + NAD+ <=> Oxaloacetate + NADH + H+ (R00342, EC 1.1.1.37). Catalysed by malate dehydrogenase: A7A1_0769.

Pyruvate oxidation, pyruvate => acetyl-CoA (module M00307, complete in this genome)
(1) Pyruvate + Thiamin diphosphate => 2-(alpha-Hydroxyethyl)thiamine diphosphate. Pyruvate + Thiamin diphosphate <=> 2-(alpha-Hydroxyethyl)thiamine diphosphate + CO2 (R00014, EC 1.2.4.1). Catalysed by pyruvate dehydrogenase E1 component subunit alpha: A7A1_0569; pyruvate dehydrogenase E1 component subunit beta: A7A1_0568.
(2) 2-(alpha-Hydroxyethyl)thiamine diphosphate + Enzyme N6-(lipoyl)lysine <=> [Dihydrolipoyllysine-residue acetyltransferase] S-acetyldihydrolipoyllysine + Thiamin diphosphate (R03270, EC 1.2.4.1). Catalysed by pyruvate dehydrogenase E1 component subunit alpha: A7A1_0569; pyruvate dehydrogenase E1 component subunit beta: A7A1_0568.
(3) [Dihydrolipoyllysine-residue acetyltransferase] S-acetyldihydrolipoyllysine <=> Acetyl-CoA + Enzyme N6-(dihydrolipoyl)lysine. Acetyl-CoA + Enzyme N6-(dihydrolipoyl)lysine <=> CoA + [Dihydrolipoyllysine-residue acetyltransferase] S-acetyldihydrolipoyllysine (R02569, EC 2.3.1.12). Catalysed by pyruvate dehydrogenase E2 component (dihydrolipoyllysine-residue acetyltransferase): A7A1_0567, A7A1_0609.
Alternative to steps 1-3: Pyruvate => Acetyl-CoA. Pyruvate + CoA + NAD+ <=> Acetyl-CoA + CO2 + NADH + H+ (R00209, EC 1.2.1.104). Catalysed by pyruvate dehydrogenase E1 component subunit alpha: A7A1_0569; pyruvate dehydrogenase E1 component subunit beta: A7A1_0568; dihydrolipoyl dehydrogenase: A7A1_0566, A7A1_0608, A7A1_3637; pyruvate dehydrogenase E2 component (dihydrolipoyllysine-residue acetyltransferase): A7A1_0567, A7A1_0609.
(4) Enzyme N6-(dihydrolipoyl)lysine <=> Enzyme N6-(lipoyl)lysine. Reaction R07618 (A7A1_0566, A7A1_0608, A7A1_3637), as in step 6 of module M00009.

Further reactions
Oxaloacetate => Phosphoenolpyruvate. ATP + Oxaloacetate <=> ADP + Phosphoenolpyruvate + CO2 (R00341, EC 4.1.1.49). Catalysed by phosphoenolpyruvate carboxykinase (ATP): A7A1_2178.
Pyruvate => Oxaloacetate. ATP + Pyruvate + HCO3- <=> ADP + Orthophosphate + Oxaloacetate (R00344, EC 6.4.1.1). Catalysed by pyruvate carboxylase: A7A1_0540.

Modules complete in this genome
Citrate cycle, first carbon oxidation, oxaloacetate => 2-oxoglutarate (M00010)
Citrate cycle, second carbon oxidation, 2-oxoglutarate => oxaloacetate (M00011)
Gluconeogenesis, oxaloacetate => fructose-6P (M00003)
Citrate cycle (TCA cycle, Krebs cycle) (M00009)
Pyruvate oxidation, pyruvate => acetyl-CoA (M00307)
Methylcitrate cycle (M00982)
